Maltose and Maltodextrin Utilization in an organism or community that the file does not name
Subsystem of MEint3119Balanced (celawson87/reverseEcology), a genome-scale metabolic model of an organism or community that the file does not name. It holds 3 reactions and 3 genes.

1. maltohexaose transport via ABC system
   ATP [cytoplasm] + H2O [cytoplasm] + Maltohexaose [extracellular] → ADP [cytoplasm] + H+ [cytoplasm] + Phosphate [cytoplasm] + Maltohexaose [cytoplasm]
   Genes: kb|g.236114.CDS.885

2. Maltotriose transport via ABC system, EC 3.6.3.18
   ATP [cytoplasm] + H2O [cytoplasm] + Amylotriose [extracellular] → ADP [cytoplasm] + H+ [cytoplasm] + Phosphate [cytoplasm] + Amylotriose [cytoplasm]
   Genes: unknown genes and kb|g.236114.CDS.885

3. alpha-D-Glucoside glucohydrolase, EC 3.2.1.20
   H2O + Maltose → 2 D-Glucose  (cytoplasm)
   Genes: kb|g.236114.CDS.884 or kb|g.236114.CDS.883

Genes: kb|g.236114.CDS.885, kb|g.236114.CDS.884, kb|g.236114.CDS.883